One subsystem of lane122s000522_shovill (franciscozorrilla/soil_auxo), a genome-scale metabolic model of an organism or community that the file does not name: 9 reactions and 3 genes.
The model file names no subsystems; reactions are grouped by the subsystem or pathway that their identifiers have in BiGG, VMH, KEGG or MetaCyc, so a group may be only a fragment of its pathway.

reaction | equation | compartment | EC | gene rule | PMID
Allantoinase | Allantoin + H2O -> Allantoate + H+ | cytosol | 3.5.2.5 | - | -
Nitrous oxide reductase (nadh) | H+ + Nitrous oxide + Nicotinamide adenine dinucleotide - reduced -> H2O + Nitrogen + Nicotinamide adenine dinucleotide | cytosol | 1.7.99.6 | contig00005_258 | -
Nitrate reductase (Ubiquinol-8) | Nitrate [periplasm] + Ubiquinol-8 [cytosol] -> H2O [periplasm] + Nitrite [periplasm] + Ubiquinone-8 [cytosol] | several | - | - | -
Nitrite Reductase (Ubiquinole-8, periplasm) | 2 H+ [periplasm] + Nitrite [periplasm] + 3 Ubiquinol-8 [cytosol] -> 2 H2O [periplasm] + Ammonium [periplasm] + 3 Ubiquinone-8 [cytosol] | several | - | - | -
Nitric oxide dioxygenase | Nicotinamide adenine dinucleotide - reduced + 2 Nitric oxide + 2 O2 -> H+ + Nicotinamide adenine dinucleotide + 2 Nitrate | cytosol | 1.14.12.17 | contig00003_312 | -
Nitric oxide dioxygenase | Nicotinamide adenine dinucleotide phosphate - reduced + 2 Nitric oxide + 2 O2 -> H+ + Nicotinamide adenine dinucleotide phosphate + 2 Nitrate | cytosol | 1.14.12.17 | contig00003_312 | -
Ureidoglycolate hydrolase | H2O + 2 H+ + (-)-Ureidoglycolate -> CO2 + Glyoxylate + 2 Ammonium | cytosol | 3.5.1.116, 3.5.3.19 | - | -
Urea carboxylase | ATP + Bicarbonate + Urea <-> ADP + Allophanate + H+ + Phosphate | cytosol | 6.3.4.6 | contig00002_195 | -
Allophanate hydrolase | Allophanate + H2O + 3 H+ -> 2 CO2 + 2 Ammonium | cytosol | 3.5.1.54 | contig00002_195 | -

Subsystem: Nitrogen metabolism